AGORA2 Erysipelotrichaceae nov ERR171269: Pyruvate metabolism
Organism: Erysipelotrichaceae nov ERR171269
17 reactions and 45 genes.

reaction | equation | compartment | EC | gene rule | PMID
AACGLYDH: aldehyde dehydrogenase (aminoacetaldehyde, nad[c]) | Aminoacetaldehyde + H2O + NAD+ <-> Glycine + 2 H+ + NADH | cytosol | 1.2.1.3 | ERR171269.contigs.RAST.CDS.1559 | -
ACKr: acetate kinase | Acetate + ATP <-> Acetyl phosphate + ADP | cytosol | 2.7.2.1 | ERR171269.contigs.RAST.CDS.996 | -
PTAr: phosphotransacetylase | Acetyl-CoA + phosphate <-> Acetyl phosphate + CoA | cytosol | 2.3.1.8 | ERR171269.contigs.RAST.CDS.1736 or ERR171269.contigs.RAST.CDS.2526 or ERR171269.contigs.RAST.CDS.3539 | -
ALCD19: alcohol dehydrogenase (glycerol) | D-Glyceraldehyde + H+ + NADH <-> Glycerol + NAD+ | cytosol | 1.1.1.1 | ERR171269.contigs.RAST.CDS.2913 or ERR171269.contigs.RAST.CDS.3013 or ERR171269.contigs.RAST.CDS.2099 or ERR171269.contigs.RAST.CDS.1116 or ERR171269.contigs.RAST.CDS.3776 | -
ALCD4: alcohol dehydrogenase (butanol) | butanol + NAD+ <-> Butanal + H+ + NADH | cytosol | 1.1.1.- | unknown gene and (ERR171269.contigs.RAST.CDS.3854 or ERR171269.contigs.RAST.CDS.2723 or ERR171269.contigs.RAST.CDS.3463 or ERR171269.contigs.RAST.CDS.2408 or ERR171269.contigs.RAST.CDS.2854 or ERR171269.contigs.RAST.CDS.2632) | -
DHAPT: Dihydroxyacetone phosphotransferase | glycerone + Phosphoenolpyruvate -> Dihydroxyacetone phosphate + Pyruvate | cytosol | 2.7.1.121 | (ERR171269.contigs.RAST.CDS.3219 or ERR171269.contigs.RAST.CDS.4613 or ERR171269.contigs.RAST.CDS.2911) or (ERR171269.contigs.RAST.CDS.3218 or ERR171269.contigs.RAST.CDS.2910 or ERR171269.contigs.RAST.CDS.4612) | -
LDH_D: D-Lactate Dehydrogenase | D-lactate + NAD+ <-> H+ + NADH + Pyruvate | cytosol | 1.1.1.28 | ERR171269.contigs.RAST.CDS.3942 | -
PFL: pyruvate formate lyase | CoA + Pyruvate -> Acetyl-CoA + Formate | cytosol | 2.3.1.54 | (ERR171269.contigs.RAST.CDS.1276 or ERR171269.contigs.RAST.CDS.1149 or ERR171269.contigs.RAST.CDS.124 or ERR171269.contigs.RAST.CDS.3062 or ERR171269.contigs.RAST.CDS.3727 or ERR171269.contigs.RAST.CDS.3613 or ERR171269.contigs.RAST.CDS.2532) or (ERR171269.contigs.RAST.CDS.123 or ERR171269.contigs.RAST.CDS.1275 or ERR171269.contigs.RAST.CDS.3728 or ERR171269.contigs.RAST.CDS.2531 or ERR171269.contigs.RAST.CDS.1150 or ERR171269.contigs.RAST.CDS.3061 or ERR171269.contigs.RAST.CDS.3614) | -
ACCOACL: Acetyl-CoA:carbon-dioxide ligase (ADP-forming) | Acetyl-CoA + Carboxybiotin-carboxyl-carrier protein -> Holocarboxylase (biotin covalent bound to Lys residue of apoC) + Malonyl-CoA | cytosol | 6.4.1.2 | ERR171269.contigs.RAST.CDS.1528 and ERR171269.contigs.RAST.CDS.1529 | -
POR4: Pyruvate-flavodoxin oxidoreductase (EC 1.2.7.-) | Acetyl-CoA + CO2 + Reduced ferredoxin <-> CoA + Oxidized ferredoxin + H+ + Pyruvate | cytosol | 1.2.7.1 | ERR171269.contigs.RAST.CDS.4728 | -
D_LACD: D-Lactate dehydrogenase irreversible | 2 Ferricytochrome c + D-lactate -> 2 Ferrocytochrome C + 2 H+ + Pyruvate | cytosol | 1.1.2.4, 1.1.2.5 | ERR171269.contigs.RAST.CDS.3942 | -
LDH_D2: D-lactate dehydrogenase | D-lactate + Ubiquinone-8 -> Pyruvate + Ubiquinol-8 | cytosol | 1.1.2.4 | ERR171269.contigs.RAST.CDS.3942 | -
LGTHL: Lactoylglutathione Lyase | Reduced glutathione + methylglyoxal -> (R)-S-lactoylglutathionate(1-) | cytosol | 4.4.1.5 | ERR171269.contigs.RAST.CDS.2281 | -
L_LACD: L-Lactate dehydrogenase, irreversible | 2 Ferricytochrome c + L-lactate -> 2 Ferrocytochrome C + 2 H+ + Pyruvate | cytosol | - | ERR171269.contigs.RAST.CDS.2129 or ERR171269.contigs.RAST.CDS.1832 or ERR171269.contigs.RAST.CDS.2128 | -
L_LACD2: L-Lactate dehydrogenase (ubiquinone) | L-lactate + Ubiquinone-8 -> Pyruvate + Ubiquinol-8 | cytosol | 1.1.2.3 | ERR171269.contigs.RAST.CDS.2128 or ERR171269.contigs.RAST.CDS.1832 or ERR171269.contigs.RAST.CDS.2129 | -
L_LACD3: L-Lactate dehydrogenase (menaquinone) | L-lactate + Menaquinone 8 -> Menaquinol 8 + Pyruvate | cytosol | 1.1.2.3 | ERR171269.contigs.RAST.CDS.1832 or ERR171269.contigs.RAST.CDS.2128 or ERR171269.contigs.RAST.CDS.2129 | -
ME2: Malic Enzyme (NADP) | L-malate + NADP+ -> CO2 + NADPH + Pyruvate | cytosol | 1.1.1.40 | ERR171269.contigs.RAST.CDS.4771 | -

Genes: ERR171269.contigs.RAST.CDS.1559, ERR171269.contigs.RAST.CDS.1528, ERR171269.contigs.RAST.CDS.1529, ERR171269.contigs.RAST.CDS.996, ERR171269.contigs.RAST.CDS.2913, ERR171269.contigs.RAST.CDS.3013, ERR171269.contigs.RAST.CDS.2099, ERR171269.contigs.RAST.CDS.1116, ERR171269.contigs.RAST.CDS.3776, ERR171269.contigs.RAST.CDS.3854, ERR171269.contigs.RAST.CDS.2723, ERR171269.contigs.RAST.CDS.3463, ERR171269.contigs.RAST.CDS.2408, ERR171269.contigs.RAST.CDS.2854, ERR171269.contigs.RAST.CDS.2632, ERR171269.contigs.RAST.CDS.3219, ERR171269.contigs.RAST.CDS.4613, ERR171269.contigs.RAST.CDS.2911, ERR171269.contigs.RAST.CDS.3218, ERR171269.contigs.RAST.CDS.2910, ERR171269.contigs.RAST.CDS.4612, ERR171269.contigs.RAST.CDS.3942, ERR171269.contigs.RAST.CDS.2281, ERR171269.contigs.RAST.CDS.2129, ERR171269.contigs.RAST.CDS.1832, ERR171269.contigs.RAST.CDS.2128, ERR171269.contigs.RAST.CDS.4771, ERR171269.contigs.RAST.CDS.1276, ERR171269.contigs.RAST.CDS.1149, ERR171269.contigs.RAST.CDS.124, ERR171269.contigs.RAST.CDS.3062, ERR171269.contigs.RAST.CDS.3727, ERR171269.contigs.RAST.CDS.3613, ERR171269.contigs.RAST.CDS.2532, ERR171269.contigs.RAST.CDS.123, ERR171269.contigs.RAST.CDS.1275, ERR171269.contigs.RAST.CDS.3728, ERR171269.contigs.RAST.CDS.2531, ERR171269.contigs.RAST.CDS.1150, ERR171269.contigs.RAST.CDS.3061, ERR171269.contigs.RAST.CDS.3614, ERR171269.contigs.RAST.CDS.4728, ERR171269.contigs.RAST.CDS.1736, ERR171269.contigs.RAST.CDS.2526, ERR171269.contigs.RAST.CDS.3539